Terpenoid backbone biosynthesis in Gluconobacter oxydans (strain 621H)
Subsystem of Path2Models BMID000000140867, a genome-scale metabolic model of Gluconobacter oxydans (strain 621H). It holds 16 reactions and 18 genes.
The model assigns no subsystems; reactions are grouped by the KEGG pathway of their KEGG reaction, so a group may be only a fragment of its pathway. Arrows are two-way because the pipeline did not curate directions.

- H(+) + pyruvate + D-glyceraldehyde 3-phosphate <-> CO(2) + 1-deoxy-D-xylulose 5-phosphate(2-) in the intracellular. 1-Deoxy-D-xylulose-5-phosphate pyruvate-lyase (carboxylating) (EC 2.2.1.7), encoded by GOX0252 or MetaCyc_GHB3_252_MONOMER.
- H(+) + NADPH + 1-deoxy-D-xylulose 5-phosphate(2-) <-> 2-C-methyl-D-erythritol 4-phosphate(2-) + NADP(+) in the intracellular. 1-Deoxy-D-xylulose-5-phosphate isomeroreductase (EC 1.1.1.267), encoded by GOX1816 or MetaCyc_GHB3_1814_MONOMER.
- H(+) + diphosphate(3-) + 4-CDP-2-C-methyl-D-erythritol(2-) <-> H(+) + 2-C-methyl-D-erythritol 4-phosphate(2-) + CTP(3-) in the intracellular. CTP: 2-C-Methyl-D-erythritol 4-phosphate cytidylyltransferase (EC 2.7.7.60), encoded by GOX1669 or MetaCyc_GHB3_1667_MONOMER.
- Dimethylallyl diphosphate + H2O + NADP(+) <-> H(+) + NADPH + 1-hydroxy-2-methyl-2-(E)-butenyl 4-diphosphate in the intracellular. dimethyallyl diphosphate:NADP+ oxidoreductase (EC 1.17.1.2), encoded by GOX0179 or MetaCyc_GHB3_179_MONOMER.
- H(+) + 2-C-methyl-D-erythritol 2,4-cyclic diphosphate(2-) + 2 reduced ferredoxin <-> 2 oxidized ferredoxin + H2O + 1-hydroxy-2-methyl-2-(E)-butenyl 4-diphosphate in the intracellular. (E)-4-hydroxy-3-methylbut-2-en-1-yl-diphosphate:oxidized ferredoxin oxidoreductase (hydrating) (EC 1.17.7.1), encoded by GOX0034 or MetaCyc_GHB3_34_MONOMER.
- Dimethylallyl diphosphate + H2O + NAD(+) <-> H(+) + NADH(2-) + 1-hydroxy-2-methyl-2-(E)-butenyl 4-diphosphate in the intracellular. R08210 (EC 1.17.1.2), encoded by GOX0179.
- H2O + NADP(+) + Isopentenyl diphosphate <-> H(+) + NADPH + 1-hydroxy-2-methyl-2-(E)-butenyl 4-diphosphate in the intracellular. isopentenyl-diphosphate:NAD(P)+ oxidoreductase (EC 1.17.1.2), encoded by GOX0179 or MetaCyc_GHB3_179_MONOMER.
- H2O + NAD(+) + Isopentenyl diphosphate <-> H(+) + NADH(2-) + 1-hydroxy-2-methyl-2-(E)-butenyl 4-diphosphate in the intracellular. isopentenyl-diphosphate:NAD+ oxidoreductase (EC 1.17.1.2), encoded by GOX0179.
- H(+) + (2E,6E)-farnesal + NADPH <-> (2E,6E)-farnesol + NADP(+) in the intracellular. 2-trans,6-trans-farnesol:NADP+ 1-oxidoreductase (EC 1.1.1.216), no gene assigned.
- H(+) + 4-CDP-2-C-methyl-D-erythritol 2-phosphate + ADP <-> 4-CDP-2-C-methyl-D-erythritol(2-) + ATP in the intracellular. ATP:4-(Cytidine 5'-diphospho)-2-C-methyl-D-erythritol 2-phosphotransferase (EC 2.7.1.148), encoded by GOX1559 or MetaCyc_GHB3_1557_MONOMER.
- 4-CDP-2-C-methyl-D-erythritol 2-phosphate <-> 2-C-methyl-D-erythritol 2,4-cyclic diphosphate(2-) + CMP in the intracellular. 2-Phospho-4-(cytidine 5'-diphospho)-2-C-methyl-D-erythritol CMP-lyase (cyclizing) (EC 4.6.1.12), encoded by GOX1669 or MetaCyc_GHB3_1667_MONOMER.
- Dimethylallyl diphosphate <-> Isopentenyl diphosphate in the intracellular. Isopentenyl-diphosphate delta3-delta2-isomerase (EC 5.3.3.2), no gene assigned.
- Dimethylallyl diphosphate + Isopentenyl diphosphate <-> Geranyl diphosphate + diphosphate(3-) in the intracellular. GPPSYN-RXN (EC 2.5.1.1, 2.5.1.10, 2.5.1.29), encoded by GOX0251 or MetaCyc_GHB3_1994_MONOMER.
- Geranyl diphosphate + Isopentenyl diphosphate <-> diphosphate(3-) + Farnesyl diphosphate in the intracellular. Geranyl-diphosphate:isopentenyl-diphosphate geranyltrans-transferase (EC 2.5.1.1, 2.5.1.10, 2.5.1.29), encoded by GOX0251 or MetaCyc_GHB3_251_MONOMER.
- Farnesyl diphosphate + 8 Isopentenyl diphosphate <-> 8 diphosphate(3-) + Undecaprenyl diphosphate in the intracellular. (2E,6E)-farnesyl-diphosphate:isopentenyl-diphosphate cistransferase (adding 8 isopentenyl units) (EC 2.5.1.31), encoded by GOX1814 or MetaCyc_GHB3_1812_MONOMER.
- Farnesyl diphosphate + 5 Isopentenyl diphosphate <-> 5 diphosphate(3-) + all-trans-Octaprenyl diphosphate in the intracellular. (2E,6E)-farnesyl-diphosphate:isopentenyl-diphosphate farnesyltranstransferase (adding 5 isopentenyl units) (EC 2.5.1.90), encoded by GOX1996.

Genes: GOX0252, MetaCyc_GHB3_252_MONOMER, GOX1816, MetaCyc_GHB3_1814_MONOMER, GOX1669, MetaCyc_GHB3_1667_MONOMER, GOX1559, MetaCyc_GHB3_1557_MONOMER, GOX0034, MetaCyc_GHB3_34_MONOMER, GOX0179, MetaCyc_GHB3_179_MONOMER, GOX0251, MetaCyc_GHB3_1994_MONOMER, MetaCyc_GHB3_251_MONOMER, GOX1814, MetaCyc_GHB3_1812_MONOMER, GOX1996